A KEGG organism pathway
Organism: Bacillus anthracis Ames (Prokaryotes > Bacteria > Bacilli > Bacillus)
Derived from the reference map by orthology, which does not show that the pathway is active here.

## Reaction sequence 1
Step 1: 5-Phospho-alpha-D-ribose 1-diphosphate <=> 1-(5-Phospho-D-ribosyl)-ATP. 1-(5-Phospho-D-ribosyl)-ATP + Diphosphate <=> ATP + 5-Phospho-alpha-D-ribose 1-diphosphate (R01071, EC 2.4.2.17). Catalysed by ATP phosphoribosyltransferase: hisG (BA_1425); ATP phosphoribosyltransferase regulatory subunit: hisZ (BA_1424).
Step 2: 1-(5-Phospho-D-ribosyl)-ATP => Phosphoribosyl-AMP. 1-(5-Phospho-D-ribosyl)-ATP + H2O <=> Phosphoribosyl-AMP + Diphosphate (R04035, EC 3.6.1.31). Catalysed by phosphoribosyl-ATP pyrophosphohydrolase: hisI (BA_1431).
Step 3: Phosphoribosyl-AMP => 5-(5-Phospho-D-ribosylaminoformimino)-1-(5-phosphoribosyl)-imidazole-4-carboxamide. Phosphoribosyl-AMP + H2O <=> 5-(5-Phospho-D-ribosylaminoformimino)-1-(5-phosphoribosyl)-imidazole-4-carboxamide (R04037, EC 3.5.4.19). Catalysed by phosphoribosyl-AMP cyclohydrolase: hisI (BA_5872).
Step 4: 5-(5-Phospho-D-ribosylaminoformimino)-1-(5-phosphoribosyl)-imidazole-4-carboxamide <=> N-(5'-Phospho-D-1'-ribulosylformimino)-5-amino-1-(5''-phospho-D-ribosyl)-4-imidazolecarboxamide (R04640, EC 5.3.1.16). Catalysed by phosphoribosylformimino-5-aminoimidazole carboxamide ribotide isomerase: hisA (BA_1429).
Step 5: N-(5'-Phospho-D-1'-ribulosylformimino)-5-amino-1-(5''-phospho-D-ribosyl)-4-imidazolecarboxamide => D-erythro-1-(Imidazol-4-yl)glycerol 3-phosphate. N-(5'-Phospho-D-1'-ribulosylformimino)-5-amino-1-(5''-phospho-D-ribosyl)-4-imidazolecarboxamide + L-Glutamine <=> D-erythro-1-(Imidazol-4-yl)glycerol 3-phosphate + 1-(5'-Phosphoribosyl)-5-amino-4-imidazolecarboxamide + L-Glutamate (R04558, EC 4.3.2.10). Catalysed by imidazole glycerol-phosphate synthase subunit HisF: hisF (BA_1430); imidazole glycerol-phosphate synthase subunit HisH: hisH (BA_1428).
Step 6: D-erythro-1-(Imidazol-4-yl)glycerol 3-phosphate => 3-(Imidazol-4-yl)-2-oxopropyl phosphate. D-erythro-1-(Imidazol-4-yl)glycerol 3-phosphate <=> 3-(Imidazol-4-yl)-2-oxopropyl phosphate + H2O (R03457, EC 4.2.1.19). Catalysed by imidazoleglycerol-phosphate dehydratase: hisB (BA_1427).
Step 7: 3-(Imidazol-4-yl)-2-oxopropyl phosphate <=> L-Histidinol phosphate. L-Histidinol phosphate + 2-Oxoglutarate <=> 3-(Imidazol-4-yl)-2-oxopropyl phosphate + L-Glutamate (R03243, EC 2.6.1.9). Catalysed by histidinol-phosphate aminotransferase: hisC1 (BA_1539), hisC2 (BA_2955).
Step 8: L-Histidinol phosphate => L-Histidinol. L-Histidinol phosphate + H2O <=> L-Histidinol + Orthophosphate (R03013, EC 3.1.3.15). Catalysed by histidinol-phosphatase (PHP family): BA_1432.
Step 9: L-Histidinol => L-Histidinal. L-Histidinol + NAD+ <=> L-Histidinal + NADH + H+ (R03012, EC 1.1.1.23). Catalysed by histidinol dehydrogenase: hisD (BA_1426).
Step 10: L-Histidinal => L-Histidine. L-Histidinal + H2O + NAD+ <=> L-Histidine + NADH + H+ (R01163, EC 1.1.1.23). Catalysed by histidinol dehydrogenase: hisD.

## Reaction sequence 2 (genes listed for only part of it)
Step 1: L-Histidine => Urocanate. L-Histidine <=> Urocanate + Ammonia (R01168, EC 4.3.1.3). Catalysed by histidine ammonia-lyase: hutH (BA_3712).
Step 2: Urocanate => 4-Imidazolone-5-propanoate. 4-Imidazolone-5-propanoate <=> Urocanate + H2O (R02914, EC 4.2.1.49). Catalysed by urocanate hydratase: hutU (BA_3711).
Step 3: 4-Imidazolone-5-propanoate => N-Formimino-L-glutamate. 4-Imidazolone-5-propanoate + H2O <=> N-Formimino-L-glutamate (R02288, EC 3.5.2.7). Catalysed by imidazolonepropionase: hutI (BA_3710).
Step 4: N-Formimino-L-glutamate => N-Formyl-L-glutamate. Reaction R02286. No gene is listed for this step.
Step 5: N-Formyl-L-glutamate => L-Glutamate. Reaction R00525. No gene is listed for this step.
- Alternative to steps 4-5: N-Formimino-L-glutamate => L-Glutamate. N-Formimino-L-glutamate + H2O <=> L-Glutamate + Formamide (R02285, EC 3.5.3.8). Catalysed by formiminoglutamase: hutG (BA_3709).

## Further reactions
- Imidazole-4-acetaldehyde => Imidazole-4-acetate. Imidazole-4-acetaldehyde + NAD+ + H2O <=> Imidazole-4-acetate + NADH + H+ (R04065, EC 1.2.1.3). Catalysed by aldehyde dehydrogenase (NAD+): BA_1296, BA_2831, dhaS (BA_3609).

## Other genes on the map
- BA_1924: amine oxidase (flavin-containing) [K03334; EC 1.4.3.2]
- BA_2018: amine oxidase (flavin-containing) [K03334; EC 1.4.3.2]

The pathway described above: Histidine metabolism - Bacillus anthracis Ames
KEGG pathway ban00340
Class: Metabolism > Amino acid metabolism

## Modules complete in this genome
- Histidine biosynthesis, PRPP => histidine (M00026)
- Histidine degradation, histidine => N-formiminoglutamate => glutamate (M00045)
